Reduced_model_CF_ZeLa_P6_Bio148 (LewisLabUCSD/iCHO3K): METHIONINE AND CYSTEINE METABOLISM
Organism: an organism or community that the file does not name
23 reactions and 28 genes.

1. 3-sulfino-alanine transaminase (irreversible), mitochondrial (3SALATAim), EC 2.6.1.1
   2-oxoglutarate + 3-sulfino-l-alanine => l-glutamate(1-) + 3-sulfinopyruvate  (mitochondrion)
   Genes: Got2

2. 3-sulfinopyruvate hydrolase (spotaneous reaction), mitochondrial (3SPYRSPm), EC 3.13.1
   h2o + 3-sulfinopyruvate => pyruvate + proton + sulfite  (mitochondrion)

3. 3-Mercaptopyruvate:Cyanide Sulfurtransferase (MERCSULFTm)
   sulfite + 3-mercaptopyruvate => pyruvate + thiosulfate  (mitochondrion)
   Genes: Mpst or Tst

4. Sulfite:oxygen oxidoreductase Sulfur metabolism EC:1.8.3.1 (r0142)
   h2o + o2 + sulfite => hydrogen peroxide + sulfate  (mitochondrion)
   Genes: Suox

5. cysteine transaminase (mitochondrial) (CYSTAm), EC 2.6.1.1, 2.6.1.3
   2-oxoglutarate + l-cysteine <=> l-glutamate(1-) + 3-mercaptopyruvate  (mitochondrion)
   Genes: Got2

6. DNA (cytosine-5-)-methyltransferase, nucleus (DNAMTn), EC 2.1.1.37
   s-adenosyl-l-methionine + DNA => s-adenosyl-l-homocysteine + dna 5-methylcytosine + proton  (nucleus)
   Genes: Dnmt1 or Trdmt1 or LOC100751727 or Dnmt3a

7. GAUGE-R07364
   o2 + 1,2-dihydroxy-5-(methylthio)pent-1-en-3-one <=> formate + 4-methylthio-2-oxobutanoate  (cytosol)
   Genes: LOC100754671 or Adi1

8. tyrosine aminotransferase (TYRA)
   l-glutamate(1-) + 4-methylthio-2-oxobutanoate <=> proton + 2-oxoglutarate + l-methionine  (cytosol)
   Genes: Tat

9. 3-sulfino-alanine transaminase (irreversible) (3SALATAi), EC 2.6.1.1
   2-oxoglutarate + 3-sulfino-l-alanine => l-glutamate(1-) + 3-sulfinopyruvate  (cytosol)
   Genes: Got1

10. 3-sulfinopyruvate hydrolase (spotaneous reaction) (3SPYRSP), EC 3.13.1
   h2o + 3-sulfinopyruvate => proton + pyruvate + sulfite  (cytosol)

11. sulfite oxidase (SULFOX), EC 1.8.2.1
   h2o [cytosol] + sulfite [cytosol] + 2 ferricytochrome c [mitochondrion] => 2 proton [cytosol] + 2 ferrocytochrome c [mitochondrion] + sulfate [cytosol]
   Genes: Suox

12. cysteine transaminase (CYSTA), EC 2.6.1.1, 2.6.1.3
   2-oxoglutarate + l-cysteine <=> l-glutamate(1-) + mercaptopyruvate  (cytosol)
   Genes: Got1

13. L-Cysteate:2-oxoglutarate aminotransferase (LCYSTAT), EC 2.6.1.1
   2-oxoglutarate + l-cysteate <=> l-glutamate(1-) + 3-sulfopyruvate  (cytosol)
   Genes: Got1

14. L-sulfolactate dehydrogenase (NAD+) (SLDx), EC 1.1.1.310
   nicotinamide adenine dinucleotide + (s)-3-sulfonatolactate(2-) <=> proton + nicotinamide adenine dinucleotide - reduced + 3-sulfopyruvate  (cytosol)
   Genes: Mdh1 or Mdh1b

15. methionine adenosyltransferase (METAT), EC 2.5.1.6
   atp c10h12n5o13p3 + h2o + l-methionine => diphosphate + s-adenosyl-l-methionine + phosphate  (cytosol)
   Genes: Mat1a or (Mat2b and Mat2a)

16. S-Adenosyl-L-Methionine:DNA (Cytosine-5-)-Methyltransferase (HMR_4072)
   s-adenosyl-l-methionine + DNA => proton + s-adenosyl-l-homocysteine + dna 5-methylcytosine  (cytosol)
   Genes: LOC100751727 or Dnmt3a or Dnmt1 or Dnmt3l

17. adenosylhomocysteinase (AHC)
   h2o + s-adenosyl-l-homocysteine <=> l-homocysteine + adenosine  (cytosol)
   Genes: Ahcy or Ahcyl1 or Ahcyl2

18. cystathionine beta-synthase (CYSTS), EC 4.2.1.22
   l-homocysteine + l-serine => h2o + l-cystathionine  (cytosol)
   Genes: Cbs

19. cystathionine g-lyase (CYSTGL), EC 4.4.1.1
   h2o + l-cystathionine => ammonium + 2-oxobutanoate + l-cysteine  (cytosol)
   Genes: Cth

20. NADPH:CoA-glutathione oxidoreductase EC:1.8.1.9 (r0027), EC 1.8.1.10
   nicotinamide adenine dinucleotide phosphate + 2 l-cysteine <=> proton + nicotinamide adenine dinucleotide phosphate - reduced + l-cystine  (cytosol)
   Genes: Txnrd1 or Txnrd2

21. methionine synthase (METS), EC 2.1.1.13
   l-homocysteine + 5-methyltetrahydrofolate => proton + l-methionine + 5,6,7,8-tetrahydrofolate  (cytosol)
   Genes: Mtr

22. L-sulfolactate transport (cytosol to extracellular) (SLDt)
   (s)-3-sulfonatolactate(2-) [cytosol] => (s)-3-sulfonatolactate(2-) [extracellular space]

23. Putrescine:oxygen oxidoreductase (deaminating) (r0281), EC 1.4.3.10, 1.4.3.22, 1.4.3.6
   putrescine + o2 + h2o => hydrogen peroxide + ammonium + 4-aminobutanal  (extracellular space)
   Genes: LOC100771382 or LOC100763954